One subsystem of Model Exported from COBRA Toolbox (emilpaulitz/PCM), a genome-scale metabolic model of an organism or community that the file does not name: 3 reactions and 2 genes.

1. Chorismate pyruvatemutase, EC 5.4.99.5
   Chorismate ⇌ Prephenate  (chloroplast)
   Genes: HYC85_005731

2. AGN dehydratase, EC 4.2.1.91
   H+, proton + Arogenate → H2O, water + CO2, carbon dioxide + Phenylalanine  (chloroplast)
   Genes: HYC85_025151
   KEGG R00691

3. L-arogenate hydro-lyase (decarboxylating; L-phenylalanine-forming), EC 4.2.1.51, 4.2.1.91
   H+, proton + Arogenate → H2O, water + CO2, carbon dioxide + Phenylalanine  (chloroplast)
   Genes: HYC85_025151
   Note: Evidence and GPR from Uniprot or BRENDA

Subsystem: MetaCyc:L-phenylalanine biosynthesis II